Lactobacillus reuteri strain 105k (Tjmoutinho/Lactobacillus): Naphthalene degradation
Organism: Limosilactobacillus reuteri
7 reactions and 5 genes.
The model file names no subsystems; reactions are grouped by the subsystem or pathway that their identifiers have in BiGG, VMH, KEGG or MetaCyc, so a group may be only a fragment of its pathway.

1. rxn04723 (rxn04723_c), EC 1.2.1.-
   H2O + NAD + 3-Methylsalicylaldehyde <=> NADH + 2 H+ + 3-Methylsalicylate  (cytosol)
   Genes: 1598_._338_._peg_._2034

2. (2-naphthyl)methanol:NAD+ oxidoreductase (rxn04736_c), EC 1.1.1.1
   NAD + (2-Naphthyl)methanol <=> NADH + H+ + 2-Naphthaldehyde  (cytosol)
   Genes: 1598_._338_._peg_._1224 or 1598_._338_._peg_._1680 or 1598_._338_._peg_._1910 or 1598_._338_._peg_._451

3. rxn04737 (rxn04737_c), EC 1.2.1.-
   H2O + NAD + 2-Naphthaldehyde <=> NADH + 2 H+ + 2-Naphthoic acid  (cytosol)
   Genes: 1598_._338_._peg_._2034

4. salicylaldehyde:NAD+ oxidoreductase (rxn02107_c), EC 1.2.1.-, 1.2.1.65
   H2O + NAD + Salicylaldehyde <=> NADH + 2 H+ + SALC  (cytosol)
   Genes: 1598_._338_._peg_._2034

5. 1-hydroxymethylnaphthalene:NAD+ oxidoreductase (rxn04726_c), EC 1.1.1.1
   NAD + 1-Naphthalenemethanol <=> NADH + H+ + 1-Naphthaldehyde  (cytosol)
   Genes: 1598_._338_._peg_._1224 or 1598_._338_._peg_._1680 or 1598_._338_._peg_._1910 or 1598_._338_._peg_._451

6. rxn04727 (rxn04727_c), EC 1.2.1.-
   H2O + NAD + 1-Naphthaldehyde <=> NADH + 2 H+ + 1-Naphthoic acid  (cytosol)
   Genes: 1598_._338_._peg_._2034

7. rxn04744 (rxn04744_c), EC 1.2.1.-
   H2O + NAD + 4-Hydroxymethylsalicylaldehyde <=> NADH + 2 H+ + 4-Hydroxymethylsalicylate  (cytosol)
   Genes: 1598_._338_._peg_._2034